Propanoate metabolism in Candidatus Gastranaerophilales sp1 (metagenomic species pangenome msp_0455)
Subsystem of Gut microbiome atlas model msp_0455, a genome-scale metabolic model of Candidatus Gastranaerophilales sp1 (metagenomic species pangenome msp_0455). It holds 4 reactions.
The model file names no subsystems; reactions are grouped by the subsystem or pathway that their identifiers have in BiGG, VMH, KEGG or MetaCyc, so a group may be only a fragment of its pathway.

1. acetyl-CoA:phosphate acetyltransferase, EC 2.3.1.8
   Phosphate + H+ + Propionyl-CoA ⇌ CoA + Propionyl phosphate  (cytosol)

2. 2-Hydroxybutyrate:NAD+ oxidoreductase, EC 1.1.1.27
   NADH + H+ + 2-Oxobutyrate → NAD + 2-Hydroxybutyrate  (cytosol)

3. Acetoacetyl-CoA:acetate CoA-transferase, EC 2.8.3.8
   Acetate + Acetoacetyl-CoA ⇌ Acetyl-CoA + Acetoacetate  (cytosol)

4. Propane-1,3-diol:NAD+ 1-oxidoreductase, EC 1.1.1.202
   NADH + H+ + Propanal → NAD + Optal  (cytosol)